Xylene degradation in Bacillus infantis NRRL B-14911
Subsystem of 1367477.3 (emmamglass/ProbioticsAndWomensHealth), a genome-scale metabolic model of Bacillus infantis NRRL B-14911. It holds 6 reactions and 3 genes.
The model file names no subsystems; reactions are grouped by the subsystem or pathway that their identifiers have in BiGG, VMH, KEGG or MetaCyc, so a group may be only a fragment of its pathway.
Identifiers like bif:N288_02325 are KEGG genes, often of other species, which seem to stand in for this genome's matching genes.

reaction | equation | compartment | EC | gene rule | PMID
4-Methylbenzyl alcohol:NAD+ oxidoreductase | 4-Tolylcarbinol + NAD <=> p-Tolualdehyde + NADH + H+ | cytosol | 1.1.1.90 | bif:N288_02325 | -
rxn03650 | 2-Methylbenzyl alcohol + NAD <=> o-Tolualdehyde + NADH + H+ | cytosol | 1.1.1.90 | bif:N288_02325 | -
Benzyl alcohol dehydrogenase | 3-methylbenzylalcohol + NAD <=> m-Tolualdehyde + NADH + H+ | cytosol | 1.1.1.90 | bif:N288_02325 | -
4-Methylcatechol:oxygen 2,3-oxidoreductase(decyclizing) | 4-Methylcatechol + O2 => 2-Hydroxy-5-methyl-cis,cis-muconic semialdehyde + H+ | cytosol | 1.13.11.2 | bif:N288_13010 | -
3-Methylcatechol:oxygen 2,3-oxidoreductase(decyclizing) | 3-Methylcatechol + O2 => 2-Hydroxy-6-oxo-hept-2,4-dienoate + H+ | cytosol | 1.13.11.2 | bif:N288_13010 | -
2-Hydroxy-5-Methyl-Cis,Cis-Muconate 2-Oxo-5-Methyl-Cis-Muconate Isomerase | 2-Hydroxy-5-methyl-cis,cis-muconate <=> 2-Oxo-5-methyl-cis-muconate | cytosol | 5.3.2.- | bif:N288_24015 | -